Histidine metabolism in Streptococcus agalactiae GB00245
Subsystem of AGORA2 Streptococcus agalactiae GB00245, a genome-scale metabolic model of Streptococcus agalactiae GB00245, version 2.01. It holds 13 reactions and 6 genes.

1. ATP phosphoribosyltransferase (ATPPRT), EC 2.4.2.17
   ATP + 5-Phospho-alpha-D-ribose 1-diphosphate -> Diphosphate + 1-(5-Phosphoribosyl)-ATP  (cytosol)

2. phosphoribosyl-ATP pyrophosphatase (PRATPP), EC 3.6.1.31
   Water + 1-(5-Phosphoribosyl)-ATP -> proton + Diphosphate + 1-(5-Phosphoribosyl)-AMP  (cytosol)

3. phosphoribosyl-AMP cyclohydrolase (PRAMPC), EC 3.5.4.19
   Water + 1-(5-Phosphoribosyl)-AMP -> 1-(5-Phosphoribosyl)-5-[(5-phosphoribosylamino)methylideneamino]imidazole-4-carboxamide  (cytosol)

4. 1-(5-phosphoribosyl)-5-[(5-phosphoribosylamino)methylideneamino)imidazole-4-carboxamide isomerase (PRMICI), EC 5.3.1.16
   1-(5-Phosphoribosyl)-5-[(5-phosphoribosylamino)methylideneamino]imidazole-4-carboxamide <-> 5-[(5-phospho-1-deoxyribulos-1-ylamino)methylideneamino]-1-(5-phosphoribosyl)imidazole-4-carboxamide  (cytosol)

5. Imidazole-glycerol-3-phosphate synthase (IG3PS), EC 2.4.2.-
   L-glutamine + 5-[(5-phospho-1-deoxyribulos-1-ylamino)methylideneamino]-1-(5-phosphoribosyl)imidazole-4-carboxamide -> 5-Amino-1-(5-Phospho-D-ribosyl)imidazole-4-carboxamide + D-erythro-1-(Imidazol-4-yl)glycerol 3-phosphate + L-glutamate + proton  (cytosol)

6. imidazoleglycerol-phosphate dehydratase (IGPDH), EC 4.2.1.19
   D-erythro-1-(Imidazol-4-yl)glycerol 3-phosphate -> Water + 3-(Imidazol-4-yl)-2-oxopropyl phosphate  (cytosol)

7. Histidinol-phosphate aminotransferase (EC 2.6.1.9) (HSTPTr)
   2-Oxoglutarate + L-Histidinol phosphate <-> L-glutamate + 3-(Imidazol-4-yl)-2-oxopropyl phosphate  (cytosol)

8. formimidoylglutamase (FGLU), EC 3.5.3.8
   N-Formimidoyl-L-glutamate + Water + proton -> Formamide + L-glutamate  (cytosol)
   Genes: SAG0320_RS116010

9. histidinol-phosphatase (HISTP), EC 3.1.3.15
   Water + L-Histidinol phosphate -> L-Histidinol + hydrogenphosphate  (cytosol)
   Genes: 1154911.3.768_11.peg

10. histidinol dehydrogenase (HISTD), EC 1.1.1.23
   Water + L-Histidinol + 2 Nicotinamide adenine dinucleotide -> 3 proton + L-histidine + 2 Nicotinamide adenine dinucleotide - reduced  (cytosol)

11. Histidine Decarboxylase (HISDC), EC 4.1.1.22, 4.1.1.28
   proton + L-histidine -> Carbon dioxide + Histamine  (cytosol)
   Genes: SAG0320_RS111580 or WP_000019277.1

12. Imidazole Acetaldeyde Dehydrogenase (IMACTD), EC 1.2.1.3
   Water + imidazole-4-acetaldehyde + Nicotinamide adenine dinucleotide -> 2 proton + imidazol-4-ylacetate + Nicotinamide adenine dinucleotide - reduced  (cytosol)
   Genes: WP_000323650.1

13. N-Formyl-L-aspartate amidohydrolase (NFASPAH)
   Water + N-Formyl-L-aspartate <-> L-aspartate + Formate  (cytosol)
   Genes: SAG0320_RS113210